GCA_900200035.1 (dienerlab/2026_strain_course): ubiquinol-10 biosynthesis (prokaryotic)
Organism: an organism or community that the file does not name
12 reactions and 3 genes.

1. rxn03391 (rxn03391_c0), EC 2.1.1.201
   S-Adenosyl-L-methionine + 2-Hexaprenyl-6-methoxy-1,4-benzoquinone → H+ + S-Adenosyl-homocysteine + 2-Hexaprenyl-3-methyl-6-methoxy-1,4-benzoquinone  (cytosol)
   Genes: FZTC01000007_1_71

2. S-adenosyl-L-methionine:3-(all-trans-octaprenyl)benzene-1,2-diol 2-O-methyltransferase (rxn03395_c0), EC 2.1.1.222
   S-Adenosyl-L-methionine + 2-Octaprenyl-6-hydroxyphenol ⇌ H+ + S-Adenosyl-homocysteine + 2-Octaprenyl-6-methoxyphenol  (cytosol)
   Genes: FZTC01000022_1_154

3. S-adenosyl-L-methionine:2-nonaprenyl-3-methyl-5-hydroxy-6-methoxy-1,4-benzoquinone 3-O-methyltransferase (rxn05003_c0), EC 2.1.1.64
   S-Adenosyl-L-methionine + 3-Demethylubiquinone-9 ⇌ S-Adenosyl-homocysteine + Ubiquinone-9  (cytosol)
   Genes: FZTC01000022_1_154

4. 5-demethylubiquinone-8 methyltransferase (rxn08353_c0), EC 2.1.1.64
   S-Adenosyl-L-methionine + 2-Octaprenyl-3-methyl-5-hydroxy-6-methoxy-1,4-benzoquinol ⇌ H+ + S-Adenosyl-homocysteine + Ubiquinol-8  (cytosol)
   Genes: FZTC01000022_1_154

5. 3-demethylubiquinone-9 3-o-methyltransferase (rxn11946_c0), EC 2.1.1.64
   S-Adenosyl-L-methionine + 2-Octaprenyl-3-methyl-5-hydroxy-6-methoxy-1,4-benzoquinone ⇌ H+ + S-Adenosyl-homocysteine + Ubiquinone-8  (cytosol)
   Genes: FZTC01000022_1_154

6. S-adenosyl-L-methionine:3-polyprenylcatechol 1-O-methyltransferase (rxn14029_c0), EC 2.1.1.222
   S-Adenosyl-L-methionine + 3-Polyprenylcatechol ⇌ H+ + S-Adenosyl-homocysteine + 2-Polyprenyl-6-methoxyphenol  (cytosol)
   Genes: FZTC01000022_1_154

7. R08781 (rxn15785_c0), EC 2.1.1.64
   S-Adenosyl-L-methionine + 2-Polyprenyl-3-methyl-5-hydroxy-6-methoxy-1,4-benzoquinone ⇌ H+ + S-Adenosyl-homocysteine + Q  (cytosol)
   Genes: FZTC01000022_1_154

8. rxn03397_c0, EC 2.1.1.201
   S-Adenosyl-L-methionine + 2-Octaprenyl-6-methoxy-1,4-benzoquinone → H+ + S-Adenosyl-homocysteine + 2-Octaprenyl-3-methyl-6-methoxy-1,4-benzoquinone  (cytosol)
   Genes: FZTC01000007_1_71

9. rxn03894 (rxn03894_c0), EC 2.5.1.39
   4-Hydroxybenzoate + all-trans-Hexaprenyl diphosphate → PPi + H+ + 3-Hexaprenyl-4-hydroxybenzoate  (cytosol)
   Genes: FZTC01000009_1_41

10. solanesyl-diphosphate:4-hydroxybenzoate nonaprenyltransferase (rxn05034_c0), EC 2.5.1.39
   4-Hydroxybenzoate + Solanesyl diphosphate → PPi + H+ + Nonaprenyl-4-hydroxybenzoate  (cytosol)
   Genes: FZTC01000009_1_41

11. 2-Octaprenyl-6-methoxy-benzoquinol methylase (rxn09039_c0), EC 2.1.1.201
   S-Adenosyl-L-methionine + 2-Octaprenyl-6-methoxy-1,4-benzoquinol → H+ + S-Adenosyl-homocysteine + 2-Octaprenyl3-methyl-6-methoxy- 1,4-benzoquinol  (cytosol)
   Genes: FZTC01000007_1_71

12. R08774 (rxn15783_c0), EC 2.1.1.201
   S-Adenosyl-L-methionine + 2-Polyprenyl-6-methoxy-1,4-benzoquinone → H+ + S-Adenosyl-homocysteine + 2-Polyprenyl-3-methyl-6-methoxy-1,4-benzoquinone  (cytosol)
   Genes: FZTC01000007_1_71